A KEGG organism pathway
Organism: Pseudomonas aeruginosa B18 (Prokaryotes > Bacteria > other Gammaproteobacteria > Pseudomonas)
Projected from a reference pathway through KEGG orthologs, so not all of it need apply to this organism.

[Reactions]
  UDP-N-acetyl-alpha-D-glucosamine => UDP-N-acetyl-3-(1-carboxyvinyl)-D-glucosamine. Phosphoenolpyruvate + UDP-N-acetyl-alpha-D-glucosamine <=> UDP-N-acetyl-3-(1-carboxyvinyl)-D-glucosamine + Orthophosphate (R00660, EC 2.5.1.7). Catalysed by UDP-N-acetylglucosamine 1-carboxyvinyltransferase: B18_14100.
  UDP-N-acetyl-3-(1-carboxyvinyl)-D-glucosamine => UDP-N-acetylmuramate. UDP-N-acetylmuramate + NAD+ <=> UDP-N-acetyl-3-(1-carboxyvinyl)-D-glucosamine + NADH + H+ (R03191, EC 1.3.1.98). Catalysed by UDP-N-acetylmuramate dehydrogenase: B18_27855.
  UDP-N-acetylmuramate => UDP-N-acetylmuramoyl-L-alanine. ATP + UDP-N-acetylmuramate + L-Alanine <=> ADP + Orthophosphate + UDP-N-acetylmuramoyl-L-alanine (R03193, EC 6.3.2.8). Catalysed by UDP-N-acetylmuramate--alanine ligase: B18_14295.
  UDP-N-acetylmuramoyl-L-alanine => UDP-N-acetylmuramoyl-L-alanyl-D-glutamate. ATP + UDP-N-acetylmuramoyl-L-alanine + D-Glutamate <=> ADP + Orthophosphate + UDP-N-acetylmuramoyl-L-alanyl-D-glutamate (R02783, EC 6.3.2.9). Catalysed by UDP-N-acetylmuramoylalanine--D-glutamate ligase: B18_14280.
  UDP-N-acetylmuramoyl-L-alanyl-gamma-D-glutamyl-L-lysine + D-Alanyl-D-alanine => UDPMurNAc(oyl-L-Ala-D-gamma-Glu-L-Lys-D-Ala-D-Ala). ATP + UDP-N-acetylmuramoyl-L-alanyl-gamma-D-glutamyl-L-lysine + D-Alanyl-D-alanine <=> ADP + Orthophosphate + UDPMurNAc(oyl-L-Ala-D-gamma-Glu-L-Lys-D-Ala-D-Ala) (R04573, EC 6.3.2.10). Catalysed by UDP-N-acetylmuramoyl-tripeptide--D-alanyl-D-alanine ligase: B18_14270.
  UDPMurNAc(oyl-L-Ala-D-gamma-Glu-L-Lys-D-Ala-D-Ala) + di-trans,poly-cis-Undecaprenyl phosphate => MurAc(oyl-L-Ala-D-gamma-Glu-L-Lys-D-Ala-D-Ala)-diphospho-undecaprenol. UDPMurNAc(oyl-L-Ala-D-gamma-Glu-L-Lys-D-Ala-D-Ala) + di-trans,poly-cis-Undecaprenyl phosphate <=> UMP + MurAc(oyl-L-Ala-D-gamma-Glu-L-Lys-D-Ala-D-Ala)-diphospho-undecaprenol (R05629, EC 2.7.8.13). Catalysed by phospho-N-acetylmuramoyl-pentapeptide-transferase: B18_14275.
  MurAc(oyl-L-Ala-D-gamma-Glu-L-Lys-D-Ala-D-Ala)-diphospho-undecaprenol => Undecaprenyl-diphospho-N-acetylmuramoyl-(N-acetylglucosamine)-L-alanyl-gamma-D-glutamyl-L-lysyl-D-alanyl-D-alanine. MurAc(oyl-L-Ala-D-gamma-Glu-L-Lys-D-Ala-D-Ala)-diphospho-undecaprenol + UDP-N-acetyl-alpha-D-glucosamine <=> Undecaprenyl-diphospho-N-acetylmuramoyl-(N-acetylglucosamine)-L-alanyl-gamma-D-glutamyl-L-lysyl-D-alanyl-D-alanine + UDP (R05662, EC 2.4.1.227). Catalysed by UDP-N-acetylglucosamine--N-acetylmuramyl-(pentapeptide) pyrophosphoryl-undecaprenol N-acetylglucosamine transferase: B18_14290.
  UDP-N-acetylmuramoyl-L-alanyl-D-glutamate => UDP-N-acetylmuramoyl-L-alanyl-gamma-D-glutamyl-meso-2,6-diaminopimelate. ATP + UDP-N-acetylmuramoyl-L-alanyl-D-glutamate + meso-2,6-Diaminoheptanedioate <=> ADP + Orthophosphate + UDP-N-acetylmuramoyl-L-alanyl-gamma-D-glutamyl-meso-2,6-diaminopimelate (R02788, EC 6.3.2.13). Catalysed by UDP-N-acetylmuramoyl-L-alanyl-D-glutamate--2,6-diaminopimelate ligase: B18_14265.
  UDP-N-acetylmuramoyl-L-alanyl-gamma-D-glutamyl-meso-2,6-diaminopimelate + D-Alanyl-D-alanine => UDP-N-acetylmuramoyl-L-alanyl-D-glutamyl-6-carboxy-L-lysyl-D-alanyl-D-alanine. ATP + UDP-N-acetylmuramoyl-L-alanyl-gamma-D-glutamyl-meso-2,6-diaminopimelate + D-Alanyl-D-alanine <=> ADP + Orthophosphate + UDP-N-acetylmuramoyl-L-alanyl-D-glutamyl-6-carboxy-L-lysyl-D-alanyl-D-alanine (R04617, EC 6.3.2.10). Catalysed by UDP-N-acetylmuramoyl-tripeptide--D-alanyl-D-alanine ligase: B18_14270.
  UDP-N-acetylmuramoyl-L-alanyl-D-glutamyl-6-carboxy-L-lysyl-D-alanyl-D-alanine + di-trans,poly-cis-Undecaprenyl phosphate => Undecaprenyl-diphospho-N-acetylmuramoyl-L-alanyl-D-glutamyl-meso-2,6-diaminopimeloyl-D-alanyl-D-alanine. UDP-N-acetylmuramoyl-L-alanyl-D-glutamyl-6-carboxy-L-lysyl-D-alanyl-D-alanine + di-trans,poly-cis-Undecaprenyl phosphate <=> UMP + Undecaprenyl-diphospho-N-acetylmuramoyl-L-alanyl-D-glutamyl-meso-2,6-diaminopimeloyl-D-alanyl-D-alanine (R05630, EC 2.7.8.13). Catalysed by phospho-N-acetylmuramoyl-pentapeptide-transferase: B18_14275.
  Undecaprenyl-diphospho-N-acetylmuramoyl-L-alanyl-D-glutamyl-meso-2,6-diaminopimeloyl-D-alanyl-D-alanine => Undecaprenyl-diphospho-N-acetylmuramoyl-(N-acetylglucosamine)-L-alanyl-D-glutamyl-meso-2,6-diaminopimeloyl-D-alanyl-D-alanine. Undecaprenyl-diphospho-N-acetylmuramoyl-L-alanyl-D-glutamyl-meso-2,6-diaminopimeloyl-D-alanyl-D-alanine + UDP-N-acetyl-alpha-D-glucosamine <=> Undecaprenyl-diphospho-N-acetylmuramoyl-(N-acetylglucosamine)-L-alanyl-D-glutamyl-meso-2,6-diaminopimeloyl-D-alanyl-D-alanine + UDP (R05032, EC 2.4.1.227). Catalysed by UDP-N-acetylglucosamine--N-acetylmuramyl-(pentapeptide) pyrophosphoryl-undecaprenol N-acetylglucosamine transferase: B18_14290.
  UDP-N-acetyl-3-(1-carboxyvinyl)-D-glucosamine => UDP-N-acetylmuramate. UDP-N-acetylmuramate + NADP+ <=> UDP-N-acetyl-3-(1-carboxyvinyl)-D-glucosamine + NADPH + H+ (R03192, EC 1.3.1.98). Catalysed by UDP-N-acetylmuramate dehydrogenase: B18_27855.
  D-Alanine <=> D-Alanyl-D-alanine. ATP + 2 D-Alanine <=> ADP + Orthophosphate + D-Alanyl-D-alanine (R01150, EC 6.3.2.4). Catalysed by D-alanine-D-alanine ligase: B18_04150, B18_14300.
  trans,trans-Farnesyl diphosphate => di-trans,poly-cis-Undecaprenyl diphosphate. trans,trans-Farnesyl diphosphate + 8 Isopentenyl diphosphate <=> di-trans,poly-cis-Undecaprenyl diphosphate + 8 Diphosphate (R06447, EC 2.5.1.31). Catalysed by undecaprenyl diphosphate synthase: B18_01245.
  di-trans,poly-cis-Undecaprenyl diphosphate => di-trans,poly-cis-Undecaprenyl phosphate. di-trans,poly-cis-Undecaprenyl diphosphate + H2O <=> di-trans,poly-cis-Undecaprenyl phosphate + Orthophosphate (R05627, EC 3.6.1.27). Catalysed by undecaprenyl-diphosphatase: B18_21690.

[Other genes on the map]
  B18_14260: cell division protein FtsI (penicillin-binding protein 3) [K03587; EC 3.4.16.4]
  B18_23435: cell division protein FtsI (penicillin-binding protein 3) [K03587; EC 3.4.16.4]
  B18_14285: cell division protein FtsW [K03588; EC 2.4.99.28]
  B18_05980: monofunctional glycosyltransferase [K03814; EC 2.4.99.28]
  B18_12460: penicillin-binding protein 1B [K05365; EC 2.4.99.28, 3.4.16.4]
  B18_10615: penicillin-binding protein 1A [K05366; EC 2.4.99.28, 3.4.16.4]
  B18_03050: penicillin-binding protein 2 [K05515; EC 3.4.16.4]
  B18_03045: rod shape determining protein RodA [K05837; EC 2.4.99.28]
  B18_03030: serine-type D-Ala-D-Ala carboxypeptidase (penicillin-binding protein 5/6) [K07258; EC 3.4.16.4]
  B18_28215: serine-type D-Ala-D-Ala carboxypeptidase/endopeptidase (penicillin-binding protein 4) [K07259; EC 3.4.16.4, 3.4.21.-]

The pathway described above: Peptidoglycan biosynthesis - Pseudomonas aeruginosa B18
KEGG pathway sech00550
Class: Metabolism > Glycan biosynthesis and metabolism
